AGORA2 Escherichia coli P0305260 10: Peptide metabolism
Organism: Escherichia coli P0305260 10
18 reactions and 8 genes.

1. Hydrolysis of L-alanyl-L-aspartate (ALAASP1c), EC 3.4.11.23
   L-alanyl-L-aspartate + H2O <-> L-alanine + L-aspartate  (cytosol)
   Genes: ECP030526010_RS00790 or ECP030526010_RS23030 or ECP030526010_RS13135 or ECP030526010_RS04690 or ECP030526010_RS01475 or ECP030526010_RS10330 or ECP030526010_RS13840 or (ECP030526010_RS23395 or ECP030526010_RS10330)

2. Hydrolysis of L-alanyl-L-glutamine (ALAGLN1c), EC 3.4.11.23
   L-alanyl-L-glutamine + H2O <-> L-alanine + L-glutamine  (cytosol)
   Genes: ECP030526010_RS00790 or ECP030526010_RS23030 or ECP030526010_RS13135 or ECP030526010_RS04690 or ECP030526010_RS01475 or ECP030526010_RS10330 or ECP030526010_RS13840 or (ECP030526010_RS10330 or ECP030526010_RS23395)

3. Hydrolysis of L-alanyl-L-glutamate (ALAGLU1c), EC 3.4.11.23
   L-alanyl-L-glutamate + H2O <-> L-alanine + L-glutamate  (cytosol)
   Genes: ECP030526010_RS00790 or ECP030526010_RS23030 or ECP030526010_RS13135 or ECP030526010_RS04690 or ECP030526010_RS01475 or ECP030526010_RS10330 or ECP030526010_RS13840 or (ECP030526010_RS10330 or ECP030526010_RS23395)

4. Hydrolysis of L-alanylglycine (ALAGLY1c), EC 3.4.11.23
   L-alanylglycine + H2O <-> L-alanine + Glycine  (cytosol)
   Genes: ECP030526010_RS00790 or ECP030526010_RS23030 or ECP030526010_RS13135 or ECP030526010_RS04690 or ECP030526010_RS01475 or ECP030526010_RS10330 or ECP030526010_RS13840 or (ECP030526010_RS23395 or ECP030526010_RS10330)

5. Hydrolysis of L-alanyl-L-histidine (ALAHIS1c), EC 3.4.11.23
   L-alanyl-L-histidine + H2O <-> L-alanine + L-histidine  (cytosol)
   Genes: ECP030526010_RS00790 or ECP030526010_RS23030 or ECP030526010_RS13135 or ECP030526010_RS04690 or ECP030526010_RS01475 or ECP030526010_RS10330 or ECP030526010_RS13840 or (ECP030526010_RS23395 or ECP030526010_RS10330)

6. Hydrolysis of L-alanyl-L-leucine (ALALEU1c), EC 3.4.11.23
   L-alanyl-L-leucine + H2O <-> L-alanine + L-leucine  (cytosol)
   Genes: ECP030526010_RS00790 or ECP030526010_RS23030 or ECP030526010_RS13135 or ECP030526010_RS04690 or ECP030526010_RS01475 or ECP030526010_RS10330 or ECP030526010_RS13840 or (ECP030526010_RS10330 or ECP030526010_RS23395)

7. Hydrolysis of L-alanyl-L-threonine (ALATHR1c), EC 3.4.11.23
   L-alanyl-L-threonine + H2O <-> L-alanine + L-threonine  (cytosol)
   Genes: ECP030526010_RS00790 or ECP030526010_RS23030 or ECP030526010_RS13135 or ECP030526010_RS04690 or ECP030526010_RS01475 or ECP030526010_RS10330 or ECP030526010_RS13840 or (ECP030526010_RS23395 or ECP030526010_RS10330)

8. Hydrolysis of L-methionyl-L-alanine (METALA1c), EC 3.4.11.23
   H2O + L-methionyl-L-alanine <-> L-alanine + L-methionine  (cytosol)
   Genes: ECP030526010_RS00790 or ECP030526010_RS23030 or ECP030526010_RS13135 or ECP030526010_RS04690 or ECP030526010_RS01475 or ECP030526010_RS10330 or ECP030526010_RS13840 or (ECP030526010_RS10330 or ECP030526010_RS23395)

9. Hydrolysis of Glycyl-L-methionine (GLYMET1c), EC 3.4.11.23
   Glycyl-L-methionine + H2O <-> Glycine + L-methionine  (cytosol)
   Genes: ECP030526010_RS00790 or ECP030526010_RS23030 or ECP030526010_RS13135 or ECP030526010_RS04690 or ECP030526010_RS01475 or ECP030526010_RS10330 or ECP030526010_RS13840 or (ECP030526010_RS10330 or ECP030526010_RS23395)

10. Hydrolysis of Glycyl-L-asparagine (GLYASN1c), EC 3.4.11.23
   Glycyl-L-asparagine + H2O <-> L-asparagine + Glycine  (cytosol)
   Genes: ECP030526010_RS00790 or ECP030526010_RS23030 or ECP030526010_RS13135 or ECP030526010_RS04690 or ECP030526010_RS01475 or ECP030526010_RS10330 or ECP030526010_RS13840 or (ECP030526010_RS23395 or ECP030526010_RS10330)

11. Hydrolysis of Glycyl-L-aspartate (GLYASP1c), EC 3.4.11.23
   Glycyl-L-aspartate + H2O <-> L-aspartate + Glycine  (cytosol)
   Genes: ECP030526010_RS00790 or ECP030526010_RS23030 or ECP030526010_RS13135 or ECP030526010_RS04690 or ECP030526010_RS01475 or ECP030526010_RS10330 or ECP030526010_RS13840 or (ECP030526010_RS10330 or ECP030526010_RS23395)

12. Hydrolysis of Glycyl-L-glutamine (GLYGLN1c), EC 3.4.11.23
   Glycyl-L-glutamine + H2O <-> L-glutamine + Glycine  (cytosol)
   Genes: ECP030526010_RS00790 or ECP030526010_RS23030 or ECP030526010_RS13135 or ECP030526010_RS04690 or ECP030526010_RS01475 or ECP030526010_RS10330 or ECP030526010_RS13840 or (ECP030526010_RS23395 or ECP030526010_RS10330)

13. Hydrolysis of Glycyl-L-glutamate (GLYGLU1c), EC 3.4.11.23
   Glycyl-L-glutamate + H2O <-> L-glutamate + Glycine  (cytosol)
   Genes: ECP030526010_RS00790 or ECP030526010_RS23030 or ECP030526010_RS13135 or ECP030526010_RS04690 or ECP030526010_RS01475 or ECP030526010_RS10330 or ECP030526010_RS13840 or (ECP030526010_RS23395 or ECP030526010_RS10330)

14. Hydrolysis of Glycylleucine (GLYLEUHYDROc), EC 3.4.11.2
   Glycylleucine + H2O <-> Glycine + L-leucine  (cytosol)
   Genes: ECP030526010_RS00790 or ECP030526010_RS23030 or ECP030526010_RS13135 or ECP030526010_RS04690 or ECP030526010_RS01475 or ECP030526010_RS10330 or ECP030526010_RS13840 or (ECP030526010_RS10330 or ECP030526010_RS23395)

15. Hydrolysis of Glycylphenylalanine (GLYPHEHYc), EC 3.4.11.2
   Glycylphenylalanine + H2O <-> Glycine + L-phenylalanine  (cytosol)
   Genes: ECP030526010_RS00790 or ECP030526010_RS23030 or ECP030526010_RS13135 or ECP030526010_RS04690 or ECP030526010_RS01475 or ECP030526010_RS10330 or ECP030526010_RS13840 or (ECP030526010_RS10330 or ECP030526010_RS23395)

16. Hydrolysis of Prolylglycine (GLYPROPRO1c), EC 3.4.13.18
   Glycylproline + H2O <-> Glycine + L-proline  (cytosol)
   Genes: ECP030526010_RS00790 or ECP030526010_RS23030 or ECP030526010_RS13135 or ECP030526010_RS04690 or ECP030526010_RS01475 or ECP030526010_RS10330 or ECP030526010_RS13840 or (ECP030526010_RS23395 or ECP030526010_RS10330)

17. Hydrolysis of Glycyl-L-tyrosine (GLYTYR1c), EC 3.4.11.23
   Glycyl-L-tyrosine + H2O <-> Glycine + L-tyrosine  (cytosol)
   Genes: ECP030526010_RS00790 or ECP030526010_RS23030 or ECP030526010_RS13135 or ECP030526010_RS04690 or ECP030526010_RS01475 or ECP030526010_RS10330 or ECP030526010_RS13840 or (ECP030526010_RS23395 or ECP030526010_RS10330)

18. Gly-Cys aminopeptidase (AMPTASEGC)
   Gly-Cys + H2O -> L-cysteine + Glycine  (cytosol)
   Genes: ECP030526010_RS00790 or ECP030526010_RS23030 or ECP030526010_RS13135 or ECP030526010_RS04690 or ECP030526010_RS01475 or ECP030526010_RS10330 or ECP030526010_RS13840 or (ECP030526010_RS23395 or ECP030526010_RS10330)

Genes: ECP030526010_RS00790, ECP030526010_RS23030, ECP030526010_RS13135, ECP030526010_RS04690, ECP030526010_RS01475, ECP030526010_RS10330, ECP030526010_RS13840, ECP030526010_RS23395